Model Exported from COBRA Toolbox (Ampholyt/ppa-yli-comparison): Transport, extracellular
Organism: Yarrowia lipolytica CLIB122
143 reactions and 146 genes.

1. (R)-mevalonate transport (1096)
   (R)-mevalonate (m1018) <=> (R)-mevalonate (m647)  (cytoplasm)

2. (R,R)-butanediol transport (1097)
   (R,R)-2,3-butanediol (m1019) <=> (R,R)-2,3-butanediol (m1020)  (cytoplasm)

3. 5-formyltetrahydrofolic acid transport (1103)
   5-formyltetrahydrofolic acid (m1023) <=> 5-formyltetrahydrofolic acid (m159)  (cytoplasm)

4. acetate transport (1106)
   acetate (m202) <=> acetate (m1025)  (cytoplasm)
   Genes: YALI0C23298g or YALI0E12837g or YALI0E27291g or YALI0F13145g or YALI0F16225g

5. allantoate uniport (1113)
   allantoate (m1029) => allantoate (m284)  (cytoplasm)
   Genes: YALI0C13574g or YALI0C16907g or YALI0D05819g or YALI0D13970g or YALI0F16423g

6. allantoin uniport (1114)
   allantoin (m1030) => allantoin (m287)  (cytoplasm)
   Genes: YALI0D05621g

7. ammonia transport (1115)
   ammonium (m1031) <=> ammonium (m38)  (cytoplasm)
   Genes: YALI0E27203g or YALI0F12925g or YALI0C23617g or YALI0A19228g or YALI0F16896g or YALI0A02244g or YALI0B13794g

8. episterol transport (1146)
   episterol (m1045) <=> episterol (m362)  (cytoplasm)
   Genes: YALI0E14729g or YALI0F17996g or YALI0D25828g or YALI0B02544g or YALI0C20265g or YALI0B12980g

9. ergosterol transport (1147)
   ergosterol (m1046) <=> ergosterol (m1000)  (cytoplasm)
   Genes: YALI0E14729g or YALI0F17996g or YALI0D25828g or YALI0B02544g or YALI0C20265g or YALI0B12980g

10. ethanolamine transport (1149)
   ethanolamine (m1047) <=> ethanolamine (m508)  (cytoplasm)

11. fecosterol transport (1161)
   fecosterol (m1049) <=> fecosterol (m363)  (cytoplasm)
   Genes: YALI0B02544g or YALI0F17996g or YALI0B12980g or YALI0C20265g or YALI0E14729g

12. folic acid transport (1164)
   folate (m1050) <=> folate (m1051)  (cytoplasm)

13. glucose transport (1166)
   D-glucose (m511) => D-glucose (m295)  (cytoplasm)
   Genes: YALI0D01111g or YALI0D18876g or YALI0D00132g or YALI0B01342g or YALI0E23287g or YALI0B00396g or YALI0A01958g or YALI0A08998g or YALI0F23903g or YALI0C16522g or YALI0C06424g or YALI0D00363g or YALI0F06776g or YALI0F19184g or YALI0E20427g or YALI0A14212g or YALI0F25553g or YALI0C04730g or YALI0F18084g or YALI0B06391g or YALI0B21230g or YALI0C08943g or YALI0B17138g

14. glutathione transport (1167)
   glutathione (m1052) => glutathione (m530)  (cytoplasm)
   Genes: YALI0C22616g

15. glycero-3-phospho-1-inositol transport (1169)
   1-(sn-glycero-3-phospho)-1D-myo-inositol (m1053) <=> 1-(sn-glycero-3-phospho)-1D-myo-inositol (m1054)  (cytoplasm)
   Genes: YALI0D08382g

16. glycero-3-phosphocholine transport (1170)
   sn-glycero-3-phosphocholine (m1055) <=> sn-glycero-3-phosphocholine (m578)  (cytoplasm)
   Genes: YALI0D08382g

17. isoamyl acetate transport (1180)
   isoamyl acetate (m1061) => isoamyl acetate (m1062)  (cytoplasm)

18. L-carnitine transport (1191)
   (R)-carnitine (m1069) <=> (R)-carnitine (m369)  (cytoplasm)
   Genes: YALI0C07678g

19. lanosterol transport (1225)
   lanosterol (m1092) <=> lanosterol (m449)  (cytoplasm)
   Genes: YALI0E14729g or YALI0F17996g or YALI0D25828g or YALI0B02544g or YALI0C20265g or YALI0B12980g

20. nicotinate transport (1235)
   nicotinate (m1095) <=> nicotinate (m824)  (cytoplasm)
   Genes: YALI0F21109g or YALI0E27247g or YALI0F19536g or YALI0C08569g or YALI0D10043g or YALI0F28193g or YALI0E20273g or YALI0D12100g or YALI0C02783g or YALI0E20471g or YALI0F05984g or YALI0F28369g

21. sulfate uniport (1266)
   sulphate (m1113) => sulphate (m964)  (cytoplasm)
   Genes: YALI0B17930g or YALI0B17930g

22. sulfite transport (1267)
   sulphite (m879) => sulphite (m1114)  (cytoplasm)
   Genes: YALI0E24167g

23. taurine transport (1268)
   taurine (m967) <=> taurine (m1115)  (cytoplasm)

24. water diffusion (1277)
   H2O (m214) <=> H2O (m32)  (cytoplasm)
   Genes: YALI0F01210g

25. 2-isopropylmalate transport (1573)
   2-isopropylmalate (m66) <=> 2-isopropylmalate (m1143)  (cytoplasm)

26. 4-aminobenzoate transport (1605)
   4-aminobenzoate (m132) <=> 4-aminobenzoate (m1148)  (cytoplasm)

27. 7,8-diaminononanoate transport (1628)
   7,8-diaminononanoate (m1152) <=> 7,8-diaminononanoate (m258)  (cytoplasm)

28. acetaldehyde transport (1633)
   acetaldehyde (m1157) <=> acetaldehyde (m173)  (cytoplasm)

29. citrate transport (1686)
   citrate (m1187) <=> citrate (m435)  (cytoplasm)

30. CO2 transport (1697)
   carbon dioxide (m82) <=> carbon dioxide (m1176)  (cytoplasm)

31. D-arabinose transport (1707)
   D-arabinose (m1193) <=> D-arabinose (m454)  (cytoplasm)

32. D-glucosamine 6-phosphate uniport (1713)
   alpha-D-glucosamine 6-phosphate (m1169) <=> alpha-D-glucosamine 6-phosphate (m550)  (cytoplasm)

33. D-sorbitol transport (1717)
   D-glucitol (m1199) <=> D-glucitol (m457)  (cytoplasm)

34. D-xylose transport (1719)
   D-xylose (m1205) <=> D-xylose (m1016)  (cytoplasm)

35. deoxyadenosine transport (1728)
   2'-deoxyadenosine (m1135) => 2'-deoxyadenosine (m912)  (cytoplasm)

36. deoxycytidine transport (1731)
   deoxycytidine (m1209) => deoxycytidine (m463)  (cytoplasm)

37. deoxyguanosine transport (1732)
   2'-deoxyguanosine (m1137) => 2'-deoxyguanosine (m913)  (cytoplasm)

38. deoxyinosine transport (1733)
   2'-deoxyinosine (m1139) => 2'-deoxyinosine (m914)  (cytoplasm)

39. deoxyuridine transport (1735)
   2'-deoxyuridine (m1141) => 2'-deoxyuridine (m464)  (cytoplasm)

40. dTTP uniport (1750)
   dTTP (m1211) <=> dTTP (m842)  (cytoplasm)

41. ethanol transport (1762)
   ethanol (m275) <=> ethanol (m1217)  (cytoplasm)

42. myristate (n-C14:0) transport (1777)
   myristate (m1227) <=> myristate (m1222)  (cytoplasm)

43. formate transport (1795)
   formate (m1231) <=> formate (m34)  (cytoplasm)

44. formate transport (1796)
   fumarate (m1233) <=> fumarate (m264)  (cytoplasm)

45. glycoaldehyde transport (1813)
   glycolaldehyde (m1242) <=> glycolaldehyde (m1147)  (cytoplasm)

46. glyoxylate transport (1816)
   glyoxylate (m271) <=> glyoxylate (m1244)  (cytoplasm)

47. guanosine transport (1823)
   guanosine (m1247) => guanosine (m593)  (cytoplasm)

48. hexadecanoate (n-C16:0) transport (1835)
   palmitate (m1254) <=> palmitate (m1223)  (cytoplasm)

49. hexadecenoate (n-C16:1) transport (1836)
   palmitoleate (m1255) <=> palmitoleate (m1224)  (cytoplasm)

50. hypoxanthine transport (1842)
   hypoxanthine (m1257) <=> hypoxanthine (m651)  (cytoplasm)

51. inosine transport (1848)
   inosine (m1261) => inosine (m148)  (cytoplasm)

52. isoamyl alcohol transport (1863)
   isoamylol (m1276) <=> isoamylol (m1277)  (cytoplasm)

53. L-arabinitol transport (1876)
   L-arabinitol (m1281) <=> L-arabinitol (m309)  (cytoplasm)

54. L-arabinoase transport (1877)
   L-arabinose (m1283) <=> L-arabinose (m308)  (cytoplasm)

55. L-homoserine transport (1895)
   L-homoserine (m1294) <=> L-homoserine (m630)  (cytoplasm)

56. L-malate transport (1901)
   (S)-malate (m1130) <=> (S)-malate (m539)  (cytoplasm)

57. alpha-ketoglutarate/malate transporter (1652)
   2-oxoglutarate (m51) + (S)-malate (m1130) <=> (S)-malate (m539) + 2-oxoglutarate (m1145)  (cytoplasm)

58. 2-oxoglutarate transport (1588)
   2-oxoglutarate (m1145) <=> 2-oxoglutarate (m51)  (cytoplasm)

59. L-sorbitol transport (1908)
   L-glucitol (m1289) <=> L-glucitol (m768)  (cytoplasm)

60. L-sorbose transport (1910)
   L-sorbose (m1303) <=> L-sorbose (m769)  (cytoplasm)

61. NMN transport (1972)
   NMN (m1337) => NMN (m831)  (cytoplasm)

62. O2 transport (1979)
   oxygen (m1339) <=> oxygen (m109)  (cytoplasm)

63. octadecanoate (n-C18:0) transport (1981)
   stearate (m1340) <=> stearate (m1096)  (cytoplasm)

64. oxaloacetate transport (1988)
   oxaloacetate (m328) <=> oxaloacetate (m1344)  (cytoplasm)

65. oxidized glutathione uniport (1990)
   glutathione disulfide (m1237) => glutathione disulfide (m559)  (cytoplasm)

66. PAP uniport (1998)
   adenosine 3',5'-bismonophosphate (m1161) <=> adenosine 3',5'-bismonophosphate (m85)  (cytoplasm)

67. riboflavin transport (2040)
   riboflavin (m216) => riboflavin (m926)  (cytoplasm)

68. ribose transporter (2041)
   D-ribose (m1203) => D-ribose (m594)  (cytoplasm)

69. succinate transport (2057)
   succinate (m1368) <=> succinate (m541)  (cytoplasm)

70. thymidine transport (2075)
   thymidine (m1378) => thymidine (m982)  (cytoplasm)

71. xanthine transport (2101)
   9H-xanthine (m1155) <=> 9H-xanthine (m605)  (cytoplasm)

72. xanthosine transport (2103)
   xanthosine (m1386) => xanthosine (m917)  (cytoplasm)

73. xylitol transport (2105)
   xylitol (m1388) <=> xylitol (m1014)  (cytoplasm)

74. 14-demethyllanosterol transport (2136)
   14-demethyllanosterol (m1405) <=> 14-demethyllanosterol (m351)  (cytoplasm)

75. ergosta-5,7,22,24(28)-tetraen-3beta-ol transport (2139)
   ergosta-5,7,22,24(28)-tetraen-3beta-ol (m1407) <=> ergosta-5,7,22,24(28)-tetraen-3beta-ol (m353)  (cytoplasm)

76. octanoate (n-C8:0) transport (2184)
   octanoate (m1341) <=> octanoate (m1226)  (cytoplasm)

77. decanoate (n-C10:0) transport (2185)
   decanoate (m1207) <=> decanoate (m1220)  (cytoplasm)

78. laurate (n-C12:0) transport (2186)
   laurate (m1310) <=> laurate (m1221)  (cytoplasm)

79. butyrate (n-C4:0) transport (2190)
   butyrate (m1459) <=> butyrate (m1465)  (cytoplasm)

80. hexanoate (n-C6:0) transport (2191)
   hexanoate (m1461) <=> hexanoate (m1466)  (cytoplasm)

81. octadecenoate (n-C18:1) transport (2192)
   oleate (m1463) <=> oleate (m1467)  (cytoplasm)

82. decane transport e--c (yli0001)
   decane (m1785) <=> decane (m1786)  (cytoplasm)
   Genes: YALI0B02544g or YALI0C20265g

83. hexadecane transport e--c (yli0002)
   hexadecane (m1787) <=> hexadecane (m1788)  (cytoplasm)
   Genes: YALI0B02544g or YALI0C20265g

84. isocitrate transport (yli0015)
   isocitrate (m1803) <=> isocitrate (m738)  (cytoplasm)

85. octadecenoate (n-C18:1) transport (yli0016)
   linoleate (m1799) <=> linoleate (m1801)  (cytoplasm)

86. dodecane transport e--c (yli0021)
   dodecane (m1802) <=> dodecane (m1791)  (cytoplasm)
   Genes: YALI0B02544g or YALI0C20265g

87. erythritol transport extracellular (yli0041)
   erythritol (m1825) <=> erythritol (m1826)  (cytoplasm)

88. mannitol transport extracellular (yli0043)
   D-mannitol (m1804) <=> D-mannitol (m1824)  (cytoplasm)

89. 4-aminobutyrate transport (1101)
   H+_p+1 (m342) + gamma-aminobutyrate (m1021) => H+_p+1 (m10) + gamma-aminobutyrate (m133)  (cytoplasm)
   Genes: YALI0B09537g or YALI0D15422g or YALI0A03135g or YALI0A07579g or YALI0A19558g or YALI0D00495g or YALI0D17688g or YALI0E07205g or YALI0F01078g

90. 8-Amino-7-oxononanoate transport (1104)
   H+_p+1 (m342) + 8-amino-7-oxononanoate (m1024) <=> H+_p+1 (m10) + 8-amino-7-oxononanoate (m172)  (cytoplasm)
   Genes: YALI0F01078g or YALI0A19558g or YALI0E07205g or YALI0D17688g or YALI0A03135g or YALI0D00495g or YALI0E18139g or YALI0A07579g

91. D-lactate transport (1136)
   H+_p+1 (m342) + (R)-lactate (m1043) <=> (R)-lactate (m1) + H+_p+1 (m10)  (cytoplasm)
   Genes: YALI0C15488g or YALI0C21406g or YALI0D20108g or YALI0D24607g

92. glycine transport (1173)
   H+_p+1 (m342) + L-glycine (m1057) <=> H+_p+1 (m10) + L-glycine (m272)  (cytoplasm)
   Genes: YALI0B16522g or YALI0B19492g or YALI0B19800g or YALI0C09889g or YALI0C17237g or YALI0E10219g or YALI0F19866g or YALI0C00451g or YALI0D15422g or YALI0B09537g

93. guanine transport (1176)
   H+_p+1 (m342) + guanine (m1059) <=> H+_p+1 (m10) + guanine (m595)  (cytoplasm)
   Genes: YALI0D07392g or YALI0F30569g

94. L-alanine transport (1183)
   H+_p+1 (m342) + L-alanine (m1063) <=> H+_p+1 (m10) + L-alanine (m114)  (cytoplasm)
   Genes: YALI0B16522g or YALI0B19492g or YALI0B19800g or YALI0C09889g or YALI0C17237g or YALI0E10219g or YALI0F19866g or YALI0B09537g or YALI0D15422g or YALI0C00451g

95. L-arganine transport (1184)
   H+_p+1 (m342) + L-arginine (m1064) <=> H+_p+1 (m10) + L-arginine (m310)  (cytoplasm)
   Genes: YALI0B16522g or YALI0B19492g or YALI0B19800g or YALI0C09889g or YALI0C17237g or YALI0E10219g or YALI0F19866g or YALI0B19338g or YALI0C00451g

96. L-asparagine transport (1186)
   H+_p+1 (m342) + L-asparagine (m1065) <=> H+_p+1 (m10) + L-asparagine (m319)  (cytoplasm)
   Genes: YALI0B16522g or YALI0B19492g or YALI0B19800g or YALI0C09889g or YALI0C17237g or YALI0E10219g or YALI0F19866g or YALI0C00451g or YALI0D15422g or YALI0E20713g

97. L-aspartate transport (1190)
   H+_p+1 (m342) + L-aspartate (m1068) <=> H+_p+1 (m10) + L-aspartate (m267)  (cytoplasm)
   Genes: YALI0B16522g or YALI0B19492g or YALI0B19800g or YALI0C09889g or YALI0C17237g or YALI0E10219g or YALI0F19866g

98. L-cystine transport (1192)
   H+_p+1 (m342) + L-cysteine (m1070) <=> H+_p+1 (m10) + L-cysteine (m443)  (cytoplasm)
   Genes: YALI0B16522g or YALI0B19492g or YALI0B19800g or YALI0C09889g or YALI0C17237g or YALI0E10219g or YALI0F19866g or YALI0E20713g or YALI0C00451g or YALI0D15422g

99. L-glutamate transport (1196)
   H+_p+1 (m342) + L-glutamate (m1072) <=> H+_p+1 (m10) + L-glutamate (m50)  (cytoplasm)
   Genes: YALI0B16522g or YALI0B19492g or YALI0B19800g or YALI0C09889g or YALI0C17237g or YALI0E10219g or YALI0F19866g or YALI0C00451g or YALI0D15422g

100. L-glutamine transport (1199)
   H+_p+1 (m342) + L-glutamine (m1074) <=> H+_p+1 (m10) + L-glutamine (m130)  (cytoplasm)
   Genes: YALI0B16522g or YALI0B19492g or YALI0B19800g or YALI0C09889g or YALI0C17237g or YALI0E10219g or YALI0F19866g

101. L-histidine transport (1201)
   H+_p+1 (m342) + L-histidine (m1075) <=> H+_p+1 (m10) + L-histidine (m615)  (cytoplasm)
   Genes: YALI0B16522g or YALI0B19492g or YALI0B19800g or YALI0C09889g or YALI0C17237g or YALI0E10219g or YALI0F19866g

102. L-isoleucine transport (1205)
   H+_p+1 (m342) + L-isoleucine (m1077) <=> H+_p+1 (m10) + L-isoleucine (m743)  (cytoplasm)
   Genes: YALI0B16522g or YALI0B19800g or YALI0B19492g or YALI0C09889g or YALI0C17237g or YALI0E10219g or YALI0F19866g

103. L-leucine transport (1211)
   H+_p+1 (m342) + L-leucine (m1081) <=> H+_p+1 (m10) + L-leucine (m775)  (cytoplasm)
   Genes: YALI0B16522g or YALI0B19492g or YALI0B19800g or YALI0C09889g or YALI0C17237g or YALI0E10219g or YALI0F19866g

104. L-lysine transport (1213)
   H+_p+1 (m342) + L-lysine (m1082) <=> H+_p+1 (m10) + L-lysine (m793)  (cytoplasm)
   Genes: YALI0B09537g or YALI0B19338g or YALI0B16522g or YALI0B19492g or YALI0B19800g or YALI0C09889g or YALI0C17237g or YALI0E10219g or YALI0F19866g

105. L-methionine transport (1214)
   H+_p+1 (m342) + L-methionine (m1083) <=> H+_p+1 (m10) + L-methionine (m74)  (cytoplasm)
   Genes: YALI0F25795g or YALI0C00451g or YALI0E10219g or YALI0D16137g or YALI0F07018g or YALI0B16522g or YALI0C07678g or YALI0B09537g or YALI0D09295g or YALI0F01254g or YALI0C17237g or YALI0F19866g or YALI0E20713g or YALI0C09889g or YALI0B19338g or YALI0B20064g or YALI0B19492g or YALI0B19800g or YALI0D15422g

106. L-phenylalanine transport (1215)
   H+_p+1 (m342) + L-phenylalanine (m1084) <=> H+_p+1 (m10) + L-phenylalanine (m859)  (cytoplasm)
   Genes: YALI0B16522g or YALI0B19800g or YALI0B19492g or YALI0C09889g or YALI0C17237g or YALI0E10219g or YALI0F19866g

107. L-proline transport (1216)
   H+_p+1 (m342) + L-proline (m1085) <=> H+_p+1 (m10) + L-proline (m765)  (cytoplasm)
   Genes: YALI0B16522g or YALI0B19492g or YALI0B19800g or YALI0C09889g or YALI0C17237g or YALI0E10219g or YALI0F19866g or YALI0B09537g or YALI0D15422g

108. L-serine transport (1217)
   H+_p+1 (m342) + L-serine (m1086) <=> H+_p+1 (m10) + L-serine (m441)  (cytoplasm)
   Genes: YALI0B16522g or YALI0B19492g or YALI0B19800g or YALI0C09889g or YALI0C17237g or YALI0E10219g or YALI0F19866g or YALI0E20713g or YALI0C00451g or YALI0D15422g

109. L-threonine transport (1218)
   H+_p+1 (m342) + L-threonine (m1087) <=> H+_p+1 (m10) + L-threonine (m770)  (cytoplasm)
   Genes: YALI0B16522g or YALI0B19800g or YALI0B19492g or YALI0C09889g or YALI0C17237g or YALI0E10219g or YALI0F19866g

110. L-tryptophan transport (1219)
   H+_p+1 (m342) + L-tryptophan (m1088) <=> H+_p+1 (m10) + L-tryptophan (m772)  (cytoplasm)
   Genes: YALI0B16522g or YALI0B19492g or YALI0B19800g or YALI0C09889g or YALI0C17237g or YALI0E10219g or YALI0F19866g

111. L-tyrosine transport (1223)
   H+_p+1 (m342) + L-tyrosine (m1090) <=> H+_p+1 (m10) + L-tyrosine (m992)  (cytoplasm)
   Genes: YALI0B16522g or YALI0B19492g or YALI0B19800g or YALI0C09889g or YALI0C17237g or YALI0E10219g or YALI0F19866g

112. L-valine transport (1224)
   H+_p+1 (m342) + L-valine (m1091) <=> H+_p+1 (m10) + L-valine (m1008)  (cytoplasm)
   Genes: YALI0B16522g or YALI0B19800g or YALI0B19492g or YALI0C09889g or YALI0C17237g or YALI0E10219g or YALI0F19866g

113. orntithine transport (1238)
   H+_p+1 (m342) + ornithine (m1097) <=> H+_p+1 (m10) + ornithine (m311)  (cytoplasm)
   Genes: YALI0B16522g or YALI0B19492g or YALI0B19800g or YALI0C09889g or YALI0C17237g or YALI0E10219g or YALI0F19866g or YALI0B19338g or YALI0C00451g

114. pantothenate transport (1241)
   H+_p+1 (m342) + (R)-pantothenate (m1098) <=> H+_p+1 (m10) + (R)-pantothenate (m856)  (cytoplasm)
   Genes: YALI0F06842g

115. phosphate transport (1244)
   phosphate (m215) + H+_p+1 (m342) <=> H+_p+1 (m10) + phosphate (m35)  (cytoplasm)
   Genes: YALI0E23859g or YALI0E31064g or YALI0D08382g or YALI0A15125g or YALI0A21307g

116. potassium transport (1249)
   H+_p+1 (m342) + potassium_K.H (m1099) <=> H+_p+1 (m10) + potassium_K.H (m1100)  (cytoplasm)
   Genes: YALI0B17864g

117. putrescine transport (1251)
   H+_p+1 (m10) + putrescine (m1101) <=> H+_p+1 (m342) + putrescine (m850)  (cytoplasm)
   Genes: YALI0A07447g or YALI0F03751g or YALI0C04477g or YALI0F07062g or YALI0E10483g or YALI0B17776g or YALI0D20834g or YALI0D17974g or YALI0F13981g or YALI0F29711g or YALI0A11605g or YALI0E27159g or YALI0C07722g or YALI0D24651g or YALI0A00528g or YALI0C10670g or YALI0F03795g or YALI0B08448g or YALI0D22000g or YALI0C00847g or YALI0B21142g or YALI0A17534g or YALI0D20064g or YALI0C17105g or YALI0E21241g or YALI0A18920g or YALI0A15576g or YALI0F13739g or YALI0F25597g or YALI0F08063g or YALI0F02959g or YALI0C04499g

118. 5-aminolevulinate transport (1102)
   H+_p+1 (m342) + 5-aminolevulinate (m1022) => H+_p+1 (m10) + 5-aminolevulinate (m900)  (cytoplasm)
   Genes: YALI0A03135g or YALI0A07579g or YALI0A19558g or YALI0D00495g or YALI0D17688g or YALI0E07205g or YALI0F01078g

119. pyruvate transport (1254)
   H+_p+1 (m342) + pyruvate (m1103) <=> pyruvate (m4) + H+_p+1 (m10)  (cytoplasm)
   Genes: YALI0C15488g or YALI0C21406g or YALI0D20108g or YALI0D24607g

120. sodium proton antiporter (1258)
   H+_p+1 (m342) + sodium_Na.H (m1107) <=> H+_p+1 (m10) + sodium_Na.H (m1108)  (cytoplasm)
   Genes: YALI0C00759g or YALI0E02156g

121. spermidine transport (1260)
   H+_p+1 (m10) + spermidine (m1109) <=> H+_p+1 (m342) + spermidine (m467)  (cytoplasm)
   Genes: YALI0A07447g or YALI0F03751g or YALI0C15807g or YALI0B04202g or YALI0E10219g or YALI0C00451g or YALI0C07678g or YALI0B09537g or YALI0D09295g or YALI0F01254g or YALI0E20713g or YALI0B19338g or YALI0B20064g or YALI0D15422g or YALI0B16522g or YALI0B19492g or YALI0F19866g or YALI0C09889g or YALI0B19800g or YALI0C17237g or YALI0C04477g or YALI0F07062g or YALI0E10483g or YALI0B17776g or YALI0D20834g or YALI0D17974g or YALI0F13981g or YALI0F29711g or YALI0A11605g or YALI0E27159g or YALI0C07722g or YALI0D24651g or YALI0A00528g or YALI0C10670g or YALI0F03795g or YALI0B08448g or YALI0D22000g or YALI0C00847g or YALI0B21142g or YALI0A17534g or YALI0D20064g or YALI0C17105g or YALI0E21241g or YALI0A18920g or YALI0A15576g or YALI0F13739g or YALI0F25597g or YALI0F08063g or YALI0F02959g or YALI0C04499g

122. adenine transport (1108)
   H+_p+1 (m342) + adenine (m1026) => H+_p+1 (m10) + adenine (m145)  (cytoplasm)
   Genes: YALI0D07392g or YALI0F30569g

123. spermine transport (1262)
   H+_p+1 (m10) + spermine (m1111) <=> H+_p+1 (m342) + spermine (m902)  (cytoplasm)
   Genes: YALI0A07447g or YALI0F03751g or YALI0C04477g or YALI0F07062g or YALI0E10483g or YALI0B17776g or YALI0D20834g or YALI0D17974g or YALI0F13981g or YALI0F29711g or YALI0A11605g or YALI0E27159g or YALI0C07722g or YALI0D24651g or YALI0A00528g or YALI0C10670g or YALI0F03795g or YALI0B08448g or YALI0D22000g or YALI0C00847g or YALI0B21142g or YALI0A17534g or YALI0D20064g or YALI0C17105g or YALI0E21241g or YALI0A18920g or YALI0A15576g or YALI0F13739g or YALI0F25597g or YALI0F08063g or YALI0F02959g or YALI0C04499g

124. adenosine transport (1109)
   H+_p+1 (m342) + adenosine (m1027) => H+_p+1 (m10) + adenosine (m254)  (cytoplasm)
   Genes: YALI0C23342g

125. urea transport (1273)
   2 H+_p+1 (m342) + urea (m1118) <=> 2 H+_p+1 (m10) + urea (m285)  (cytoplasm)
   Genes: YALI0B04202g or YALI0C15807g

126. H+ diffusion (1824)
   H+_p+1 (m342) <=> H+_p+1 (m10)  (cytoplasm)

127. trehalose transporter (2079)
   H+_p+1 (m10) + trehalose (m294) <=> H+_p+1 (m342) + trehalose (m1167)  (cytoplasm)

128. biotin uptake (1119)
   H+_p+1 (m342) + biotin (m1032) => H+_p+1 (m10) + biotin (m348)  (cytoplasm)
   Genes: YALI0C00627g or YALI0C17281g or YALI0C17303g

129. choline transport (1125)
   H+_p+1 (m342) + choline (m1037) => H+_p+1 (m10) + choline (m404)  (cytoplasm)
   Genes: YALI0A18183g

130. cytidine transport (1132)
   H+_p+1 (m342) + cytidine (m1040) => H+_p+1 (m10) + cytidine (m147)  (cytoplasm)
   Genes: YALI0C23342g

131. cytosine transport (1133)
   H+_p+1 (m342) + cytosine (m1041) => H+_p+1 (m10) + cytosine (m450)  (cytoplasm)
   Genes: YALI0D07392g or YALI0F30569g

132. D-fructose transport (1134)
   H+_p+1 (m342) + D-fructose (m963) => H+_p+1 (m10) + D-fructose (m458)  (cytoplasm)
   Genes: YALI0F19184g

133. D-galactose transport (1135)
   H+_p+1 (m342) + D-galactose (m1042) => H+_p+1 (m10) + D-galactose (m544)  (cytoplasm)
   Genes: YALI0D00132g or YALI0D01111g or YALI0D18876g or YALI0B01342g or YALI0E23287g or YALI0B00396g or YALI0A01958g or YALI0A08998g or YALI0F23903g or YALI0C16522g or YALI0C06424g or YALI0D00363g or YALI0F06776g or YALI0F19184g or YALI0E20427g or YALI0A14212g or YALI0F25553g or YALI0C04730g or YALI0F18084g or YALI0B06391g or YALI0B21230g or YALI0C08943g or YALI0B17138g

134. D-mannose transport (1139)
   H+_p+1 (m342) + D-mannose (m1044) => H+_p+1 (m10) + D-mannose (m612)  (cytoplasm)
   Genes: YALI0F19184g

135. glycerol transport (1171)
   H+_p+1 (m342) + glycerol (m1056) => H+_p+1 (m10) + glycerol (m277)  (cytoplasm)
   Genes: YALI0A08998g or YALI0D01111g or YALI0C04730g or YALI0F25553g or YALI0B17138g or YALI0C16522g

136. glycerol transport via channel (1172)
   glycerol (m277) => glycerol (m1056)  (cytoplasm)
   Genes: YALI0F00462g

137. inositol transport (1177)
   H+_p+1 (m342) + myo-inositol (m1060) => H+_p+1 (m10) + myo-inositol (m814)  (cytoplasm)
   Genes: YALI0F23903g

138. L-lactate transport (1207)
   H+_p+1 (m342) + (S)-lactate (m1079) => (S)-lactate (m7) + H+_p+1 (m10)  (cytoplasm)
   Genes: YALI0C15488g or YALI0C21406g or YALI0D20108g or YALI0D24607g

139. S-adenosyl-L-methionine transport (1255)
   H+_p+1 (m342) + S-adenosyl-L-methionine (m1104) => H+_p+1 (m10) + S-adenosyl-L-methionine (m256)  (cytoplasm)
   Genes: YALI0B16522g or YALI0B19492g or YALI0B19800g or YALI0C09889g or YALI0C17237g or YALI0E10219g or YALI0F19866g

140. S-methylmethionine permease (1257)
   H+_p+1 (m342) + S-methyl-L-methionine (m1105) => H+_p+1 (m10) + S-methyl-L-methionine (m1106)  (cytoplasm)
   Genes: YALI0B16522g or YALI0B19800g or YALI0C09889g

141. thiamine transport (1270)
   H+_p+1 (m342) + thiamine (m972) => H+_p+1 (m10) + thiamine (m974)  (cytoplasm)
   Genes: YALI0D19756g

142. uracil transport (1272)
   H+_p+1 (m342) + uracil (m1117) => H+_p+1 (m10) + uracil (m451)  (cytoplasm)
   Genes: YALI0D05621g

143. uridine transport (1274)
   H+_p+1 (m342) + uridine (m1119) => H+_p+1 (m10) + uridine (m150)  (cytoplasm)
   Genes: YALI0D05621g

Genes: YALI0B09537g, YALI0D15422g, YALI0A03135g, YALI0A07579g, YALI0A19558g, YALI0D00495g, YALI0D17688g, YALI0E07205g, YALI0F01078g, YALI0E18139g, YALI0C23298g, YALI0E12837g, YALI0E27291g, YALI0F13145g, YALI0F16225g, YALI0D07392g, YALI0F30569g, YALI0C23342g, YALI0C13574g, YALI0C16907g, YALI0D05819g, YALI0D13970g, YALI0F16423g, YALI0D05621g, YALI0E27203g, YALI0F12925g, YALI0C23617g, YALI0A19228g, YALI0F16896g, YALI0A02244g, YALI0B13794g, YALI0C00627g, YALI0C17281g, YALI0C17303g, YALI0A18183g, YALI0F19184g, YALI0D00132g, YALI0D01111g, YALI0D18876g, YALI0B01342g, YALI0E23287g, YALI0B00396g, YALI0A01958g, YALI0A08998g, YALI0F23903g, YALI0C16522g, YALI0C06424g, YALI0D00363g, YALI0F06776g, YALI0E20427g, YALI0A14212g, YALI0F25553g, YALI0C04730g, YALI0F18084g, YALI0B06391g, YALI0B21230g, YALI0C08943g, YALI0B17138g, YALI0C15488g, YALI0C21406g, YALI0D20108g, YALI0D24607g, YALI0E14729g, YALI0F17996g, YALI0D25828g, YALI0B02544g, YALI0C20265g, YALI0B12980g, YALI0C22616g, YALI0D08382g, YALI0F00462g, YALI0B16522g, YALI0B19492g, YALI0B19800g, YALI0C09889g, YALI0C17237g, YALI0E10219g, YALI0F19866g, YALI0C00451g, YALI0B19338g, YALI0E20713g, YALI0C07678g, YALI0F25795g, YALI0D16137g, YALI0F07018g, YALI0D09295g, YALI0F01254g, YALI0B20064g, YALI0F21109g, YALI0E27247g, YALI0F19536g, YALI0C08569g, YALI0D10043g, YALI0F28193g, YALI0E20273g, YALI0D12100g, YALI0C02783g, YALI0E20471g, YALI0F05984g, YALI0F28369g, YALI0F06842g, YALI0E23859g, YALI0E31064g, YALI0A15125g, YALI0A21307g, YALI0B17864g, YALI0A07447g, YALI0F03751g, YALI0C04477g, YALI0F07062g, YALI0E10483g, YALI0B17776g, YALI0D20834g, YALI0D17974g, YALI0F13981g, YALI0F29711g, YALI0A11605g, YALI0E27159g, YALI0C07722g, YALI0D24651g, YALI0A00528g, YALI0C10670g, YALI0F03795g, YALI0B08448g, YALI0D22000g, YALI0C00847g, YALI0B21142g, YALI0A17534g, YALI0D20064g, YALI0C17105g, YALI0E21241g, YALI0A18920g, YALI0A15576g, YALI0F13739g, YALI0F25597g, YALI0F08063g, YALI0F02959g, YALI0C04499g, YALI0C00759g, YALI0E02156g, YALI0C15807g, YALI0B04202g, YALI0B17930g, YALI0E24167g, YALI0D19756g, YALI0F01210g